4-hydroxyphenylacetate degradation in an organism or community that the file does not name
Subsystem of S70_minglc_871_04-11-2021 (andreas-wagner-uzh/community-assembly-2022), a genome-scale metabolic model of an organism or community that the file does not name. It holds 3 reactions.
The model file names no subsystems; reactions are grouped by the subsystem or pathway that their identifiers have in BiGG, VMH, KEGG or MetaCyc, so a group may be only a fragment of its pathway.

- 5-Carboxy-2-oxohept-3-enedioate <-> CO2 + 2-Oxohept-3-enedioate in the cytosol. 5-Oxopent-3-ene-1,2,5-tricarboxylate carboxy-lyase, no gene assigned.
- H2O + 2-Oxohept-3-enedioate -> 4-Hydroxy-2-ketopimelate in the cytosol. rxn02882, no gene assigned.
- H2O + 2-Hydroxyhepta-2,4-dienedioate -> 4-Hydroxy-2-ketopimelate in the cytosol. rxn03347, no gene assigned.